One subsystem of AGORA2 Enterobacter sp MGH 8, a genome-scale metabolic model of Enterobacter sp MGH 8, version 2.01: 4 reactions and 3 genes.

- 4-Aminobutanal + Water + Nicotinamide adenine dinucleotide → 4-Aminobutanoate + 2 proton + Nicotinamide adenine dinucleotide - reduced in the cytosol. Aminobutyraldehyde Dehydrogenase (EC 1.2.1.-, 1.2.1.19, 1.2.1.3), encoded by L354_RS05620 or L354_RS12165.
- 4-Aminobutanal + Water + Nicotinamide adenine dinucleotide phosphate ⇌ 4-Aminobutanoate + 2 proton + Nicotinamide adenine dinucleotide phosphate - reduced in the cytosol. 4-Aminobutyraldehyde:nad[c]+ oxidoreductase (EC 1.2.1.3), encoded by L354_RS05620.
- L-aspartate + proton → beta-alanine + Carbon dioxide in the cytosol. Aspartate 1-Decarboxylase (EC 4.1.1.11, 4.1.1.15), encoded by L354_RS19255.
- beta-Aminopropion aldehyde + Water + Nicotinamide adenine dinucleotide → beta-alanine + 2 proton + Nicotinamide adenine dinucleotide - reduced in the cytosol. Beta-Aminopropion Aldehyde:NAD+ Oxidoreductase, encoded by L354_RS05620.

Genes: L354_RS05620, L354_RS12165, L354_RS19255

Subsystem: Beta-alanine metabolism